Cardiolipin Biosynthesis CL(8:0/12:0/18:2(9Z,11Z)/i-24:0) (SMP0227173)

Organism: Homo sapiens
Category: Metabolite Pathway / Metabolic

Reactions among these elements:
1. Dihydroxyacetone phosphate + NADH => Glycerol 3-phosphate + NAD; enzyme: Glycerol-3-phosphate dehydrogenase [NAD(+)], cytoplasmic (GPD1)
2. Octanoyl-CoA + Glycerol 3-phosphate => Coenzyme A + LysoPA(8:0/0:0); enzyme: Glycerol-3-phosphate acyltransferase (GPAM)
3. LysoPA(8:0/0:0) + Lauroyl-CoA => Coenzyme A + PA(8:0/12:0); enzyme: 1-Acyl-sn-glycerol-3-phosphate acyltransferase epsilon

Proteins:
Glycerol-3-phosphate dehydrogenase [NAD(+)], cytoplasmic (GPD1, P21695); 1-Acyl-sn-glycerol-3-phosphate acyltransferase epsilon (AGPAT5, Q9NUQ2); Phosphatidate cytidylyltransferase 2 (CDS2, O95674); CDP-diacylglycerol--glycerol-3-phosphate 3-phosphatidyltransferase, mitochondrial (PGS1, Q32NB8); Phosphatidylglycerophosphatase and protein-tyrosine phosphatase 1 (PTPMT1, Q8WUK0); Cardiolipin synthase (CRLS1, Q9UJA2); Glycerol-3-phosphate acyltransferase

Genes in the diagram:
GPAM

Metabolites:
CDP-DG(18:2(9Z,11Z)/i-24:0); Coenzyme A; Cytidine monophosphate; Cytidine triphosphate; Dihydroxyacetone phosphate; Glycerol 3-phosphate; Hydrogen Ion; Lauroyl-CoA; LysoPA(8:0/0:0); NAD; NADH; Octanoyl-CoA; PA(8:0/12:0); PG(16:0/16:0); Phosphate; Pyrophosphate; Water

Description:
Cardiolipin (CL) is an important component of the inner mitochondrial membrane where it constitutes about 20% of the total lipid composition. It is essential for the optimal function of numerous enzymes that are involved in mitochondrial energy metabolism (Wikipedia). Cardiolipin biosynthesis occurs mainly in the mitochondria, but there also exists an alternative synthesis route for CDP-diacylglycerol that takes place in the endoplasmic reticulum. This second route may supplement this pathway. All membrane-localized enzymes are coloured dark green in the image. First, dihydroxyacetone phosphate (or glycerone phosphate) from glycolysis is used by the cytosolic enzyme glycerol-3-phosphate dehydrogenase [NAD(+)] to synthesize sn-glycerol 3-phosphate. Second, the mitochondrial outer membrane enzyme glycerol-3-phosphate acyltransferase esterifies an acyl-group to the sn-1 position of sn-glycerol 3-phosphate to form 1-acyl-sn-glycerol 3-phosphate (lysophosphatidic acid or LPA). Third, the enzyme 1-acyl-sn-glycerol-3-phosphate acyltransferase converts LPA into phosphatidic acid (PA or 1,2-diacyl-sn-glycerol 3-phosphate) by esterifying an acyl-group to the sn-2 position of the glycerol backbone. PA is then transferred to the inner mitochondrial membrane to continue cardiolipin synthesis. Fourth, magnesium-dependent phosphatidate cytidylyltransferase catalyzes the conversion of PA into CDP-diacylglycerol. Fifth, CDP-diacylglycerol--glycerol-3-phosphate 3-phosphatidyltransferase synthesizes phosphatidylglycerophosphate (PGP). Sixth, phosphatidylglycerophosphatase and protein-tyrosine phosphatase dephosphorylates PGP to form phosphatidylglycerol (PG). Last, cardiolipin synthase catalyzes the synthesis of cardiolipin by transferring a phosphatidyl group from a second CDP-diacylglycerol to PG. It requires a divalent metal cation cofactor.

References:
PMID 16678169, PMID 21173190, PMID 22409430, PMID 18238778, PMID 16460752, PMID 24549054, PMID 7772607, PMID 14702039, PMID 17974005